crotonyl-CoA/ethylmalonyl-CoA/hydroxybutyryl-CoA cycle (engineered) in an organism or community that the file does not name
Subsystem of ecoli_k12-draft (kshitijtandon/fisabio-gapseq-workshop), a genome-scale metabolic model of an organism or community that the file does not name. It holds 8 reactions and 3 genes.

reaction | equation | compartment | EC | gene rule | PMID
acetyl-CoA:glyoxylate C-acetyltransferase (thioester-hydrolysing, carboxymethyl-forming) | H2O + Glyoxalate + Acetyl-CoA -> H+ + CoA + L-Malate | cytosol | 2.3.3.9, 4.1.3.2 | NP_417450.1 | -
(R)-Methylmalonyl-CoA CoA-carbonylmutase | L-methylmalonyl-CoA <-> Succinyl-CoA | cytosol | 5.4.99.2 | NP_417392.1 | -
succinate-semialdehyde:NADP+ oxidoreductase (CoA-acylating) | H+ + NADPH + Succinyl-CoA <-> NADP + CoA + 4-Oxobutanoate | cytosol | 1.2.1.76 | NP_415757.1 | -
acyl-CoA oxidase (octadecanoyl-CoA), peroxisomal | H+ + O2 + strcoa -> H2O2 + (2E)-Octadecenoyl-CoA | cytosol | 1.3.3.6 | - | -
acyl-CoA oxidase (hexadecanoyl-CoA), peroxisomal | O2 + Palmitoyl-CoA -> H2O2 + (2E)-Hexadecenoyl-CoA | cytosol | 1.3.3.6 | - | -
acyl-CoA oxidase | O2 + Myristoyl-CoA -> H2O2 + (2E)-Tetradecenoyl-CoA | cytosol | 1.3.3.6 | - | -
acyl-CoA oxidase (dodecanoyl-CoA), peroxisomal | O2 + Lauroyl-CoA -> H2O2 + (2E)-Dodecenoyl-CoA | cytosol | 1.3.3.6 | - | -
acyl-CoA oxidase (decanoyl-CoA), peroxisomal | O2 + Decanoyl-CoA -> H2O2 + (2E)-Decenoyl-CoA | cytosol | 1.3.3.6 | - | -